One subsystem of bin_57_operams (gzampieri/coco_paper), a genome-scale metabolic model of an organism or community that the file does not name: 73 reactions and 59 genes.
The model file names no subsystems; reactions are grouped by the subsystem or pathway that their identifiers have in BiGG, VMH, KEGG or MetaCyc, so a group may be only a fragment of its pathway.

1. 2 Phosphoglycolate transport inout via proton symport
   H+ [extracellular space] + 2-Phosphoglycolate [extracellular space] ⇌ 2-Phosphoglycolate [cytosol] + H+ [cytosol]

2. ALACt2r
   H+ [extracellular space] + (S)-2-Acetolactate [extracellular space] ⇌ (S)-2-Acetolactate [cytosol] + H+ [cytosol]

3. L-aspartate transport via ABC system, EC 3.6.3.21
   ATP [cytosol] + H2O [cytosol] + L-Aspartate [extracellular space] → ADP [cytosol] + L-Aspartate [cytosol] + H+ [cytosol] + Phosphate [cytosol]
   Genes: bin_57_operams__28_44

4. Calcium efflux  via ABC system, EC 3.6.3, 3.6.3.8
   ATP [cytosol] + Calcium [cytosol] + H2O [cytosol] → ADP [cytosol] + H+ [cytosol] + Phosphate [cytosol] + Calcium [extracellular space]
   Genes: bin_57_operams__14_29

5. Oligo-cellulose (6) transport via ABC system
   ATP [cytosol] + H2O [cytosol] + Cellulose (n=6 repeating units) [extracellular space] → ADP [cytosol] + H+ [cytosol] + Phosphate [cytosol] + Cellulose (n=6 repeating units) [cytosol]

6. CH4t
   Methane [extracellular space] ⇌ Methane [cytosol]

7. Chloride transport via proton antiport (2:1) (periplasm)
   H+ [cytosol] + 2 Chloride [extracellular space] ⇌ 2 Chloride [cytosol] + H+ [extracellular space]

8. Cys Gly transport in via symport
   Cys-Gly [extracellular space] + H+ [extracellular space] → Cys-Gly [cytosol] + H+ [cytosol]

9. Dodecanoate transport via proton symport
   Dodecanoate (n-C12:0) [periplasm] + H+ [periplasm] → Dodecanoate (n-C12:0) [cytosol] + H+ [cytosol]

10. Fructose 6 phosphate transport via phosphate antiport
   2 Phosphate [cytosol] + D-Fructose 6-phosphate [extracellular space] → D-Fructose 6-phosphate [cytosol] + 2 Phosphate [extracellular space]

11. Iron (II) transport via ABC system
   ATP [cytosol] + H2O [cytosol] + Fe2+ [extracellular space] → ADP [cytosol] + Fe2+ [cytosol] + H+ [cytosol] + Phosphate [cytosol]
   Genes: bin_57_operams__6_34

12. Iron (III) transport via ABC system, EC 3.6.3.30
   ATP [cytosol] + H2O [cytosol] + Fe3+ [extracellular space] → ADP [cytosol] + Fe3+ [cytosol] + H+ [cytosol] + Phosphate [cytosol]
   Genes: bin_57_operams__14_11 or bin_57_operams__14_12 or bin_57_operams__14_13 or bin_57_operams__3_165 or bin_57_operams__3_166 or bin_57_operams__5_119 or bin_57_operams__5_120 or bin_57_operams__5_121 or bin_57_operams__7_104 or (bin_57_operams__14_11 and bin_57_operams__14_12) or (bin_57_operams__14_11 and bin_57_operams__14_13) or (bin_57_operams__14_11 and bin_57_operams__3_166) or (bin_57_operams__14_11 and bin_57_operams__5_119) or (bin_57_operams__14_11 and bin_57_operams__5_120) or (bin_57_operams__14_11 and bin_57_operams__7_104) or (bin_57_operams__14_12 and bin_57_operams__14_13) or (bin_57_operams__14_12 and bin_57_operams__5_119) or (bin_57_operams__14_12 and bin_57_operams__5_121) or (bin_57_operams__14_12 and bin_57_operams__7_104) or (bin_57_operams__14_13 and bin_57_operams__3_166) or (bin_57_operams__14_13 and bin_57_operams__5_120) or (bin_57_operams__14_13 and bin_57_operams__5_121) or (bin_57_operams__3_166 and bin_57_operams__5_119) or (bin_57_operams__3_166 and bin_57_operams__5_121) or (bin_57_operams__3_166 and bin_57_operams__7_104) or (bin_57_operams__5_119 and bin_57_operams__5_120) or (bin_57_operams__5_119 and bin_57_operams__5_121) or (bin_57_operams__5_120 and bin_57_operams__5_121) or (bin_57_operams__5_120 and bin_57_operams__7_104) or (bin_57_operams__5_121 and bin_57_operams__7_104) or (bin_57_operams__14_11 and bin_57_operams__14_12 and bin_57_operams__14_13) or (bin_57_operams__14_11 and bin_57_operams__14_12 and bin_57_operams__5_119) or (bin_57_operams__14_11 and bin_57_operams__14_12 and bin_57_operams__7_104) or (bin_57_operams__14_11 and bin_57_operams__14_13 and bin_57_operams__3_166) or (bin_57_operams__14_11 and bin_57_operams__14_13 and bin_57_operams__5_120) or (bin_57_operams__14_11 and bin_57_operams__3_166 and bin_57_operams__5_119) or (bin_57_operams__14_11 and bin_57_operams__3_166 and bin_57_operams__7_104) or (bin_57_operams__14_11 and bin_57_operams__5_119 and bin_57_operams__5_120) or (bin_57_operams__14_11 and bin_57_operams__5_120 and bin_57_operams__7_104) or (bin_57_operams__14_12 and bin_57_operams__14_13 and bin_57_operams__5_121) or (bin_57_operams__14_12 and bin_57_operams__5_119 and bin_57_operams__5_121) or (bin_57_operams__14_12 and bin_57_operams__5_121 and bin_57_operams__7_104) or (bin_57_operams__14_13 and bin_57_operams__3_166 and bin_57_operams__5_121) or (bin_57_operams__14_13 and bin_57_operams__5_120 and bin_57_operams__5_121) or (bin_57_operams__3_166 and bin_57_operams__5_119 and bin_57_operams__5_121) or (bin_57_operams__3_166 and bin_57_operams__5_121 and bin_57_operams__7_104) or (bin_57_operams__5_119 and bin_57_operams__5_120 and bin_57_operams__5_121) or (bin_57_operams__5_120 and bin_57_operams__5_121 and bin_57_operams__7_104)

13. Iron  III  dicitrate transport via ABC system
   ATP [cytosol] + H2O [cytosol] + 2 Citrate [extracellular space] + Fe3+ [extracellular space] → ADP [cytosol] + 2 Citrate [cytosol] + Fe3+ [cytosol] + H+ [cytosol] + Phosphate [cytosol]
   Genes: bin_57_operams__24_3 or (bin_57_operams__24_3 and bin_57_operams__24_4) or (bin_57_operams__24_3 and bin_57_operams__24_5) or (bin_57_operams__24_3 and bin_57_operams__24_4 and bin_57_operams__24_5)

14. Formate transport in via proton symport
   Formate [extracellular space] + H+ [extracellular space] → Formate [cytosol] + H+ [cytosol]
   Genes: bin_57_operams__6_131

15. Galactitol transport via PEP:Pyr PTS
   Phosphoenolpyruvate [cytosol] + Galactitol [extracellular space] → Galactitol 1-phosphate [cytosol] + Pyruvate [cytosol]

16. D-glucosamine transport via PEP:Pyr PTS
   Phosphoenolpyruvate [cytosol] + D-Glucosamine [extracellular space] → D-Glucosamine 6-phosphate [cytosol] + Pyruvate [cytosol]
   Genes: bin_57_operams__28_88 and bin_57_operams__28_89 and bin_57_operams__28_91

17. D-glucose transport via PEP:Pyr PTS
   Phosphoenolpyruvate [cytosol] + D-Glucose [extracellular space] → D-Glucose 6-phosphate [cytosol] + Pyruvate [cytosol]
   Genes: bin_57_operams__28_88 and bin_57_operams__28_89 and bin_57_operams__28_91

18. D-glucuronate transport via proton symport, reversible
   D-Glucuronate [extracellular space] + H+ [extracellular space] ⇌ D-Glucuronate [cytosol] + H+ [cytosol]

19. L-glutamine transport via ABC system, EC 3.6.3.21
   ATP [cytosol] + H2O [cytosol] + L-Glutamine [extracellular space] → ADP [cytosol] + L-Glutamine [cytosol] + H+ [cytosol] + Phosphate [cytosol]
   Genes: bin_57_operams__28_44 or bin_57_operams__29_3 or (bin_57_operams__28_44 and bin_57_operams__28_45)

20. L-glutamate transport via ABC system, EC 3.6.3.21
   ATP [cytosol] + H2O [cytosol] + L-Glutamate [extracellular space] → ADP [cytosol] + L-Glutamate [cytosol] + H+ [cytosol] + Phosphate [cytosol]
   Genes: bin_57_operams__28_44 or (bin_57_operams__28_43 and bin_57_operams__28_44)

21. Glucan transport via ATP transporter
   ATP [cytosol] + H2O [cytosol] + Beta-1,3/1,4-glucan (Barley, n=6, Glc beta1->3,4 Glc) [extracellular space] → ADP [cytosol] + H+ [cytosol] + Phosphate [cytosol] + Beta-1,3/1,4-glucan (Barley, n=6, Glc beta1->3,4 Glc) [cytosol]

22. Glucan transport via ATP transporter
   ATP [cytosol] + H2O [cytosol] + Beta-1,3/1,4-glucan (Barley, n=4, Glc beta1->3,4 Glc) [extracellular space] → ADP [cytosol] + H+ [cytosol] + Phosphate [cytosol] + Beta-1,3/1,4-glucan (Barley, n=4, Glc beta1->3,4 Glc) [cytosol]

23. Glycine betaine transport via ABC system
   ATP [cytosol] + H2O [cytosol] + Glycine betaine [extracellular space] → ADP [cytosol] + Glycine betaine [cytosol] + H+ [cytosol] + Phosphate [cytosol]
   Genes: bin_57_operams__18_30 or bin_57_operams__1_95 or (bin_57_operams__1_95 and bin_57_operams__1_96 and bin_57_operams__1_97)

24. Glycine betaine transport via proton symport, reversible
   Glycine betaine [extracellular space] + H+ [extracellular space] ⇌ Glycine betaine [cytosol] + H+ [cytosol]
   Genes: bin_57_operams__10_74

25. Hexadecanoate transport via proton symport
   H+ [periplasm] + Hexadecanoate (n-C16:0) [periplasm] → H+ [cytosol] + Hexadecanoate (n-C16:0) [cytosol]

26. Ydroxyphenylacetate transport in via proton symporter
   H+ [extracellular space] + 4-Hydroxyphenylacetate [extracellular space] ⇌ H+ [cytosol] + 4-Hydroxyphenylacetate [cytosol]

27. IND3ACt2r
   H+ [cytosol] + Indole 3 acetate [cytosol] ⇌ H+ [extracellular space] + Indole 3 acetate [extracellular space]

28. Inositol transport in via ABC transport
   ATP [cytosol] + H2O [cytosol] + Myo-Inositol [extracellular space] → ADP [cytosol] + H+ [cytosol] + Myo-Inositol [cytosol] + Phosphate [cytosol]
   Genes: bin_57_operams__18_23

29. Cysteate transport via ABC system
   ATP [cytosol] + H2O [cytosol] + L-Cysteate [extracellular space] → ADP [cytosol] + H+ [cytosol] + Phosphate [cytosol] + L-Cysteate [cytosol]
   Genes: bin_57_operams__2_175

30. Laminoribiose transport via ABC-transporter
   ATP [cytosol] + H2O [cytosol] + Laminaribiose [extracellular space] → ADP [cytosol] + H+ [cytosol] + Phosphate [cytosol] + Laminaribiose [cytosol]

31. L lysine transport out via proton antiport reversible
   L-Lysine [cytosol] + H+ [extracellular space] → H+ [cytosol] + L-Lysine [extracellular space]
   Genes: bin_57_operams__2_40

32. Maltose transport via ABC system, EC 3.6.3.19
   ATP [cytosol] + H2O [cytosol] + Maltose [extracellular space] → ADP [cytosol] + H+ [cytosol] + Maltose [cytosol] + Phosphate [cytosol]
   Genes: bin_57_operams__11_46

33. Maltohexaose transport via ABC system
   ATP [cytosol] + H2O [cytosol] + Maltohexaose [extracellular space] → ADP [cytosol] + H+ [cytosol] + Maltohexaose [cytosol] + Phosphate [cytosol]
   Genes: bin_57_operams__11_46

34. Maltotriose transport via ABC system, EC 3.6.3
   ATP [cytosol] + H2O [cytosol] + Maltotriose [extracellular space] → ADP [cytosol] + H+ [cytosol] + Maltotriose [cytosol] + Phosphate [cytosol]
   Genes: bin_57_operams__11_46

35. MAN1P transport inout via proton symport
   H+ [extracellular space] + D-Mannose 1-phosphate [extracellular space] ⇌ H+ [cytosol] + D-Mannose 1-phosphate [cytosol]

36. D-mannose transport via PEP:Pyr PTS
   Phosphoenolpyruvate [cytosol] + D-Mannose [extracellular space] → D-Mannose 6-phosphate [cytosol] + Pyruvate [cytosol]
   Genes: bin_57_operams__28_88 and bin_57_operams__28_89 and bin_57_operams__28_91

37. L-methionine transport via ABC system
   ATP [cytosol] + H2O [cytosol] + L-Methionine [extracellular space] → ADP [cytosol] + H+ [cytosol] + L-Methionine [cytosol] + Phosphate [cytosol]
   Genes: bin_57_operams__29_3 or bin_57_operams__4_146

38. L methionine R oxide transport via ABC system
   ATP [cytosol] + H2O [cytosol] + L methionine R oxide [extracellular space] → ADP [cytosol] + H+ [cytosol] + Phosphate [cytosol] + L methionine R oxide [cytosol]
   Genes: bin_57_operams__29_3 or bin_57_operams__4_146

39. Magnesium transport in/out via permease (no H+)
   Magnesium [extracellular space] → Magnesium [cytosol]
   Genes: bin_57_operams__9_45

40. Manganese transport via ABC system, EC 3.6.3.35
   ATP [cytosol] + H2O [cytosol] + Mn2+ [extracellular space] → ADP [cytosol] + H+ [cytosol] + Mn2+ [cytosol] + Phosphate [cytosol]
   Genes: bin_57_operams__2_135 and bin_57_operams__2_136 and bin_57_operams__2_137

41. Molybdate transport via ABC system, EC 3.6.3.29
   ATP [cytosol] + H2O [cytosol] + Molybdate [extracellular space] → ADP [cytosol] + H+ [cytosol] + Molybdate [cytosol] + Phosphate [cytosol]
   Genes: bin_57_operams__11_57 or bin_57_operams__18_22 or bin_57_operams__18_23 or bin_57_operams__9_16 or (bin_57_operams__11_57 and bin_57_operams__18_21) or (bin_57_operams__11_57 and bin_57_operams__18_22) or (bin_57_operams__18_21 and bin_57_operams__18_23) or (bin_57_operams__18_22 and bin_57_operams__18_23) or (bin_57_operams__11_57 and bin_57_operams__18_21 and bin_57_operams__18_22) or (bin_57_operams__18_21 and bin_57_operams__18_22 and bin_57_operams__18_23)

42. N2tr
   Nitrogen [extracellular space] ⇌ Nitrogen [cytosol]

43. Sodium proton antiporter (H:NA is 2)
   Sodium [cytosol] + 2 H+ [extracellular space] → 2 H+ [cytosol] + Sodium [extracellular space]
   Genes: bin_57_operams__2_100

44. Nitrite transport in via proton symport, reversible
   H+ [extracellular space] + Nitrite [extracellular space] ⇌ H+ [cytosol] + Nitrite [cytosol]

45. PACt2r
   H+ [extracellular space] + Phenylacetic acid [extracellular space] ⇌ H+ [cytosol] + Phenylacetic acid [cytosol]

46. Phosphate transport in/out via three Na+ symporter
   3 Sodium [extracellular space] + Phosphate [extracellular space] → 3 Sodium [cytosol] + Phosphate [cytosol]
   Genes: bin_57_operams__7_74

47. PPA 1, EC 3.6.1.1
   H2O [cytosol] + Diphosphate [cytosol] → 2 Phosphate [cytosol] + H+ [extracellular space]
   Genes: bin_57_operams__7_49

48. Propionate transport inout via proton symport
   H+ [extracellular space] + Propionate (n-C3:0) [extracellular space] → H+ [cytosol] + Propionate (n-C3:0) [cytosol]

49. L-proline transport via ABC system
   ATP [cytosol] + H2O [cytosol] + L-Proline [extracellular space] → ADP [cytosol] + H+ [cytosol] + Phosphate [cytosol] + L-Proline [cytosol]
   Genes: bin_57_operams__18_30 or (bin_57_operams__1_95 and bin_57_operams__1_96 and bin_57_operams__1_97)

50. Putrescine transport via ABC system, EC 3.6.3.31
   ATP [cytosol] + H2O [cytosol] + Putrescine [extracellular space] → ADP [cytosol] + H+ [cytosol] + Phosphate [cytosol] + Putrescine [cytosol]
   Genes: bin_57_operams__11_59 or bin_57_operams__18_23

51. L-serine transport via ABC system (periplasm)
   ATP [cytosol] + H2O [cytosol] + L-Serine [periplasm] → ADP [cytosol] + H+ [cytosol] + Phosphate [cytosol] + L-Serine [cytosol]
   Genes: bin_57_operams__3_68

52. Spermidine transport via ABC system, EC 3.6.3.31
   ATP [cytosol] + H2O [cytosol] + Spermidine [extracellular space] → ADP [cytosol] + H+ [cytosol] + Phosphate [cytosol] + Spermidine [cytosol]
   Genes: bin_57_operams__11_59 or bin_57_operams__18_23

53. Sulfur diffusion
   Sulfur [extracellular space] ⇌ Sulfur [cytosol]
   Genes: none (spontaneous)

54. Sulfoacetate transport via ABC system
   ATP [cytosol] + H2O [cytosol] + Sulfoacetate [extracellular space] → ADP [cytosol] + H+ [cytosol] + Phosphate [cytosol] + Sulfoacetate [cytosol]
   Genes: bin_57_operams__2_175

55. Sulfate transport via ABC system, EC 3.6.3.25
   ATP [cytosol] + H2O [cytosol] + Sulfate [extracellular space] → ADP [cytosol] + H+ [cytosol] + Phosphate [cytosol] + Sulfate [cytosol]
   Genes: bin_57_operams__11_46 or bin_57_operams__11_57 or bin_57_operams__18_23 or (bin_57_operams__11_57 and bin_57_operams__18_21) or (bin_57_operams__11_57 and bin_57_operams__18_22) or (bin_57_operams__18_21 and bin_57_operams__18_23) or (bin_57_operams__18_22 and bin_57_operams__18_23) or (bin_57_operams__11_57 and bin_57_operams__18_21 and bin_57_operams__18_22) or (bin_57_operams__18_21 and bin_57_operams__18_22 and bin_57_operams__18_23)

56. Thiosulfate transport via ABC system, EC 3.6.3.25
   ATP [cytosol] + H2O [cytosol] + Thiosulfate [extracellular space] → ADP [cytosol] + H+ [cytosol] + Phosphate [cytosol] + Thiosulfate [cytosol]
   Genes: bin_57_operams__11_46 or bin_57_operams__11_57 or bin_57_operams__18_23 or (bin_57_operams__11_57 and bin_57_operams__18_21) or (bin_57_operams__11_57 and bin_57_operams__18_22) or (bin_57_operams__18_21 and bin_57_operams__18_23) or (bin_57_operams__18_22 and bin_57_operams__18_23) or (bin_57_operams__11_57 and bin_57_operams__18_21 and bin_57_operams__18_22) or (bin_57_operams__18_21 and bin_57_operams__18_22 and bin_57_operams__18_23)

57. Tetradecanoate transport via proton symport
   H+ [periplasm] + Tetradecanoate (n-C14:0) [periplasm] → H+ [cytosol] + Tetradecanoate (n-C14:0) [cytosol]

58. Xylotriose ABC transport
   ATP [cytosol] + H2O [cytosol] + Xylotriose [extracellular space] → ADP [cytosol] + H+ [cytosol] + Phosphate [cytosol] + Xylotriose [cytosol]

59. D-xylose transport via ABC system
   ATP [cytosol] + H2O [cytosol] + D-Xylose [extracellular space] → ADP [cytosol] + H+ [cytosol] + Phosphate [cytosol] + D-Xylose [cytosol]
   Genes: bin_57_operams__28_106

60. Oligo-xylan ABC transport
   ATP [cytosol] + H2O [cytosol] + Xylan (4 backbone units, 1 glcur side chain) [extracellular space] → ADP [cytosol] + H+ [cytosol] + Phosphate [cytosol] + Xylan (4 backbone units, 1 glcur side chain) [cytosol]

61. Xylobiose ABC transport
   ATP [cytosol] + H2O [cytosol] + Xylobiose [extracellular space] → ADP [cytosol] + H+ [cytosol] + Phosphate [cytosol] + Xylobiose [cytosol]

62. Zinc transport via ABC system, EC 3.6.3.5
   ATP [cytosol] + H2O [cytosol] + Zinc [extracellular space] → ADP [cytosol] + H+ [cytosol] + Phosphate [cytosol] + Zinc [cytosol]
   Genes: bin_57_operams__2_135 and bin_57_operams__2_136 and bin_57_operams__2_137

63. Hydrogen transport
   H2 [cytosol] ⇌ H2 [extracellular space]

64. Acetoin transport via ABC system
   ATP [cytosol] + H2O [cytosol] + R Acetoin [extracellular space] → ADP [cytosol] + H+ [cytosol] + Phosphate [cytosol] + R Acetoin [cytosol]
   Genes: bin_57_operams__7_59 and bin_57_operams__7_60

65. Acetoin efflux  via ABC system
   ATP [cytosol] + H2O [cytosol] + R Acetoin [cytosol] → ADP [cytosol] + H+ [cytosol] + Phosphate [cytosol] + R Acetoin [extracellular space]
   Genes: bin_57_operams__7_59 and bin_57_operams__7_60

66. Cobalt transport via ABC system
   ATP [cytosol] + H2O [cytosol] + Co2+ [extracellular space] → ADP [cytosol] + Co2+ [cytosol] + H+ [cytosol] + Phosphate [cytosol]
   Genes: bin_57_operams__3_160 or bin_57_operams__9_16 or (bin_57_operams__3_92 and bin_57_operams__3_93 and bin_57_operams__3_94)

67. Cobalt (Co+2) transport via diffusion (extracellular to cytoplasm)
   Co2+ [cytosol] ⇌ Co2+ [extracellular space]
   Genes: bin_57_operams__9_45

68. Copper transport via ABC system, EC 3.6.3.4
   ATP [cytosol] + H2O [cytosol] + Cu2+ [extracellular space] → ADP [cytosol] + Cu2+ [cytosol] + H+ [cytosol] + Phosphate [cytosol]
   Genes: bin_57_operams__5_6

69. Copper export via ATPase, EC 3.6.3.4
   ATP [cytosol] + Cu2+ [cytosol] + H2O [cytosol] → ADP [cytosol] + H+ [cytosol] + Phosphate [cytosol] + Cu2+ [extracellular space]
   Genes: bin_57_operams__11_67 or bin_57_operams__28_47

70. Nickel transport via ABC system, EC 3.6.3.24
   ATP [cytosol] + H2O [cytosol] + Nickel [extracellular space] → ADP [cytosol] + H+ [cytosol] + Nickel [cytosol] + Phosphate [cytosol]
   Genes: bin_57_operams__9_68

71. Nickel transport in/out via permease(noH+)
   Nickel [cytosol] ⇌ Nickel [extracellular space]

72. D-ribose transport via ABC system, EC 3.6.3.17
   ATP [cytosol] + H2O [cytosol] + D-Ribose [extracellular space] → ADP [cytosol] + H+ [cytosol] + Phosphate [cytosol] + D-Ribose [cytosol]
   Genes: bin_57_operams__28_105 or bin_57_operams__28_106 or (bin_57_operams__28_105 and bin_57_operams__28_107) or (bin_57_operams__28_105 and bin_57_operams__28_106 and bin_57_operams__28_107 and bin_57_operams__28_108)

73. D ribose transport out via ABC system
   ATP [cytosol] + H2O [cytosol] + D-Ribose [cytosol] → ADP [cytosol] + H+ [cytosol] + Phosphate [cytosol] + D-Ribose [extracellular space]
   Genes: bin_57_operams__28_105 and bin_57_operams__28_107

Genes: bin_57_operams__7_59, bin_57_operams__7_60, bin_57_operams__28_44, bin_57_operams__14_29, bin_57_operams__3_160, bin_57_operams__9_16, bin_57_operams__3_92, bin_57_operams__3_93, bin_57_operams__3_94, bin_57_operams__9_45, bin_57_operams__5_6, bin_57_operams__11_67, bin_57_operams__28_47, bin_57_operams__6_34, bin_57_operams__14_11, bin_57_operams__14_12, bin_57_operams__14_13, bin_57_operams__3_165, bin_57_operams__3_166, bin_57_operams__5_119, bin_57_operams__5_120, bin_57_operams__5_121, bin_57_operams__7_104, bin_57_operams__24_3, bin_57_operams__24_4, bin_57_operams__24_5, bin_57_operams__6_131, bin_57_operams__28_88, bin_57_operams__28_89, bin_57_operams__28_91, bin_57_operams__29_3, bin_57_operams__28_45, bin_57_operams__28_43, bin_57_operams__18_30, bin_57_operams__1_95, bin_57_operams__1_96, bin_57_operams__1_97, bin_57_operams__10_74, bin_57_operams__18_23, bin_57_operams__2_175, bin_57_operams__2_40, bin_57_operams__11_46, bin_57_operams__4_146, bin_57_operams__2_135, bin_57_operams__2_136, bin_57_operams__2_137, bin_57_operams__11_57, bin_57_operams__18_22, bin_57_operams__18_21, bin_57_operams__2_100, bin_57_operams__9_68, bin_57_operams__7_74, bin_57_operams__7_49, bin_57_operams__11_59, bin_57_operams__28_105, bin_57_operams__28_106, bin_57_operams__28_107, bin_57_operams__28_108, bin_57_operams__3_68

Subsystem: Transport